Phenylalanine, tyrosine and tryptophan biosynthesis in Gilliamella apicola
Subsystem of KBase model GCF_000599985.1, a genome-scale metabolic model of Gilliamella apicola. It holds 19 reactions and 21 genes.
The model file names no subsystems; reactions are grouped by the subsystem or pathway that their identifiers have in BiGG, VMH, KEGG or MetaCyc, so a group may be only a fragment of its pathway.

reaction | equation | compartment | EC | gene rule | PMID
ATP:shikimate 3-phosphotransferase | ATP + Shikimate <-> ADP + H+ + 3-phosphoshikimate | cytosol | 2.7.1.71 | aroK or (aroL and aroL) | -
Phosphoenolpyruvate:3-phosphoshikimate 5-O-(1-carboxyvinyl)-transferase | Phosphoenolpyruvate + 3-phosphoshikimate <-> Phosphate + 5-O--1-Carboxyvinyl-3-phosphoshikimate | cytosol | 2.5.1.19 | aroA | -
5-O-(1-Carboxyvinyl)-3-phosphoshikimate phosphate-lyase (chorismate-forming) | 5-O--1-Carboxyvinyl-3-phosphoshikimate -> Phosphate + Chorismate | cytosol | 4.2.3.5 | aroC | -
Chorismate pyruvate-lyase (amino-accepting) | L-Glutamine + Chorismate -> Pyruvate + L-Glutamate + H+ + Anthranilate | cytosol | 4.1.3.27 | GAPWK_RS09800 | -
N-(5-Phospho-D-ribosyl)anthranilate:pyrophosphate phosphoribosyl-transferase | Anthranilate + PRPP -> PPi + H+ + N-5-phosphoribosyl-anthranilate | cytosol | 2.4.2.18 | trpD | -
N-(5-Phospho-beta-D-ribosyl)anthranilate ketol-isomerase | N-5-phosphoribosyl-anthranilate <-> 1-(2-carboxyphenylamino)-1-deoxyribulose 5-phosphate | cytosol | 5.3.1.24 | trpCF | -
1-(2-Carboxyphenylamino)-1-deoxy-D-ribulose-5-phosphate carboxy-lyase(cyclizing) | H+ + 1-(2-carboxyphenylamino)-1-deoxyribulose 5-phosphate -> H2O + CO2 + Indoleglycerol phosphate | cytosol | 4.1.1.48 | trpCF | -
(1S,2R)-1-C-(indol-3-yl)glycerol 3-phosphate D-glyceraldehyde-3-phosphate-lyase | Indoleglycerol phosphate <-> Glyceraldehyde3-phosphate + indol | cytosol | 4.1.2.8, 4.2.1.20 | trpA and trpB | -
L-serine hydro-lyase (adding indole; L-tryptophan-forming) | L-Serine + indol -> H2O + L-Tryptophan | cytosol | 4.2.1.122, 4.2.1.20 | trpB and trpA | -
chorismate pyruvate-lyase (amino-accepting; anthranilate-forming) | NH3 + Chorismate -> H2O + Pyruvate + H+ + Anthranilate | cytosol | 4.1.3.27 | GAPWK_RS09800 | -
Chorismate pyruvatemutase | Chorismate -> Prephenate | cytosol | 5.4.99.5 | - | -
Prephenate:NAD+ oxidoreductase(decarboxylating) | NAD + Prephenate -> NADH + CO2 + p-hydroxyphenylpyruvate | cytosol | 1.3.1.12 | tyrA | -
Prephenate:NADP+ oxidoreductase(decarboxylating) | NADP + Prephenate -> NADPH + CO2 + p-hydroxyphenylpyruvate | cytosol | 1.3.1.13 | tyrA | -
prephenate hydro-lyase (decarboxylating; phenylpyruvate-forming) | H+ + Prephenate -> H2O + CO2 + Phenylpyruvate | cytosol | 4.2.1.51, 4.2.1.91 | pheA or GAPWK_RS07660 | -
L-arogenate:2-oxoglutarate aminotransferase | Oxaloacetate + Pretyrosine <-> L-Aspartate + Prephenate | cytosol | 2.6.1.57, 2.6.1.78 | GAPWK_RS12390 or GAPWK_RS09040 | -
Shikimate:NADP+ 3-oxidoreductase | NADP + Shikimate <-> NADPH + H+ + 3-Dehydroshikimate | cytosol | 1.1.1.25, 1.1.1.282 | aroE or (GAPWK_RS12645 and GAPWK_RS06230) or GAPWK_RS05055 | -
Phosphoenolpyruvate:D-erythrose-4-phosphate C-(1-carboxyvinyl)transferase (phosphate hydrolysing, 2-carboxy-2-oxoethyl-forming) | H2O + Phosphoenolpyruvate + D-Erythrose4-phosphate -> Phosphate + DAHP | cytosol | 2.5.1.54, 4.1.2.15 | GAPWK_RS01245 | -
2-Dehydro-3-deoxy-D-arabino-heptonate 7-phosphate phosphate-lyase (cyclyzing) | DAHP -> Phosphate + 5-Dehydroquinate | cytosol | 4.2.3.4 | aroB | -
3-Dehydroquinate hydro-lyase | 5-Dehydroquinate -> H2O + 3-Dehydroshikimate | cytosol | 4.2.1.10 | aroD and aroD | -